Fe(II) oxidation in an organism or community that the file does not name
Subsystem of YL27 (AGStecher/OMM12-Resource), a genome-scale metabolic model of an organism or community that the file does not name. It holds 13 reactions and 9 genes.

- H+ + NADH + Menaquinone 7 -> NAD + mql7 in the cytosol. quinone reductase (EC 7.1.1.2, 1.6.5.3), encoded by QQR09240_1.
- H+ + NADH + Q -> NAD + QH2 in the cytosol. NADH:ubiquinone oxidoreductase (EC 7.1.1.2, 1.6.5.3), encoded by (QQR08468_1 and QQR08469_1 and QQR08479_1 and QQR08480_1 and QQR08830_1 and QQR08831_1 and QQR08832_1 and QQR08834_1) or QQR09240_1.
- 5 H+ [cytosol] + NADH [cytosol] + Ubiquinone-8 [cytosol] <-> NAD [cytosol] + 4 H+ [extracellular space] + Ubiquinol-8 [cytosol]. NADH dehydrogenase (ubiquinone-8 & 3 protons) (periplasm) (EC 7.1.1.2, 1.6.5.3), encoded by QQR09240_1.
- H+ + NADH + Ubiquinone-8 -> NAD + Ubiquinol-8 in the cytosol. dihydronicotinamide adenine dinucleotide-coenzyme Q reductase (EC 7.1.1.2, 1.6.5.3), encoded by QQR09240_1.
- H+ + NADH + Ubiquinone-6 -> NAD + Ubiquinol-6 in the cytosol. Complex I dehydrogenase (EC 7.1.1.2, 1.6.5.3), encoded by QQR09240_1.
- 5 H+ [cytosol] + NADH [cytosol] + Menaquinone 7 [cytosol] -> NAD [cytosol] + 4 H+ [extracellular space] + mql7 [cytosol]. NADH dehydrogenase (menaquinone-7 & 4 protons) (EC 7.1.1.2, 1.6.5.3), encoded by QQR09240_1.
- 5 H+ [cytosol] + NADH [cytosol] + methylmenaquinone 7 [cytosol] <-> NAD [cytosol] + 4 H+ [extracellular space] + methymenaquinol 7 [cytosol]. NADH dehydrogenase (methylmenaquinone-7 & 4 protons) (EC 7.1.1.2, 1.6.5.3), encoded by QQR09240_1.
- H+ + NADH + Menaquinone 8 -> NAD + Menaquinol 8 in the cytosol. NADH dehydrogenase (menaquinone-8 & 0 protons) (EC 7.1.1.2, 1.6.5.3), encoded by QQR09240_1.
- NAD [cytosol] + 3 H+ [extracellular space] + Menaquinol 8 [cytosol] -> 4 H+ [cytosol] + NADH [cytosol] + Menaquinone 8 [cytosol]. NADH dehydrogenase (menaquinone-8 & 3 protons) (periplasm) (EC 7.1.1.2, 1.6.5.3), encoded by QQR09240_1.
- 3 H+ [cytosol] + NADH [cytosol] + Menaquinone 8 [cytosol] -> NAD [cytosol] + 2 H+ [extracellular space] + Menaquinol 8 [cytosol]. NADH dehydrogenase (menaquinone-8 & 2 protons) (EC 7.1.1.2, 1.6.5.3), encoded by QQR09240_1.
- NAD [cytosol] + 3 H+ [extracellular space] + 2-Demethylmenaquinol 8 [cytosol] -> 4 H+ [cytosol] + NADH [cytosol] + 2-Demethylmenaquinone 8 [cytosol]. NADH dehydrogenase (demethylmenaquinone-8 & 3 protons) (periplasm) (EC 7.1.1.2, 1.6.5.3), encoded by QQR09240_1.
- H+ + NADH + 2-Demethylmenaquinone 8 -> NAD + 2-Demethylmenaquinol 8 in the cytosol. quinone reductase (EC 7.1.1.2, 1.6.5.3), encoded by QQR09240_1.
- 3.8 H+ [cytosol] + NADH [cytosol] + 2-Demethylmenaquinone 8 [cytosol] -> NAD [cytosol] + 2.8 H+ [extracellular space] + 2-Demethylmenaquinol 8 [cytosol]. NADH dehydrogenase (demethylmenaquinone-8 & 2.8 protons) (EC 7.1.1.2, 1.6.5.3), encoded by QQR09240_1.